One subsystem of 2702.166 (emmamglass/bacterialvaginosis_interactions), a genome-scale metabolic model of Gardnerella vaginalis: 3 reactions and 6 genes.
The model file names no subsystems; reactions are grouped by the subsystem or pathway that their identifiers have in BiGG, VMH, KEGG or MetaCyc, so a group may be only a fragment of its pathway.
The model names genes by KEGG entries, such as sgo:SGO_0459. These are probably homologs, not this organism's own genes.

1. N-Succinyl-LL-2,6-diaminoheptanedioate amidohydrolase, EC 3.5.1.18
   N-Succinyl-L-2,6-diaminopimelate + H2O <-> LL-2,6-Diaminopimelate + Succinate  (cytosol)
   Genes: sgo:SGO_0459

2. Udp-N-Acetylmuramoyl-L-Alanyl-D-Glutamate:(L)-Meso-2,6-Diaminoheptanedioate Gamma-Ligase (Adp-Forming), EC 6.3.2.13
   meso-2,6-Diaminopimelate + UDP-N-acetylmuramoyl-L-alanyl-D-glutamate + ATP -> UDP-N-acetylmuramoyl-L-alanyl-D-gamma-glutamyl-meso-2-6-diaminopimelate + ADP + Phosphate + H+  (cytosol)
   Genes: pacd:EGX94_09825 or blo:BL1356 or smur:BWP33_05770

3. UDP-N-acetylmuramoyl-L-alanyl-D-glutamyl-meso-2,6-diaminopimeloyl-D-alanyl-D-alanine synthetase, EC 6.3.2.10, 6.3.2.15
   ATP + Ala-Ala + UDP-N-acetylmuramoyl-L-alanyl-D-gamma-glutamyl-meso-2-6-diaminopimelate <-> ADP + Phosphate + H+ + UDP-N-acetylmuramoyl-L-alanyl-D-glutamyl-6-carboxy-L-lysyl-D-alanyl- D-alanine  (cytosol)
   Genes: slac:SKTS_14590 or gvh:HMPREF9231_1087

Genes: sgo:SGO_0459, pacd:EGX94_09825, blo:BL1356, smur:BWP33_05770, slac:SKTS_14590, gvh:HMPREF9231_1087

Subsystem: Lysine biosynthesis